Terpenoid backbone biosynthesis in Helicobacter pylori Hp A 17
Subsystem of AGORA2 Helicobacter pylori Hp A 17, a genome-scale metabolic model of Helicobacter pylori Hp A 17, version 2.01. It holds 14 reactions and 9 genes.
Reactions are grouped by the subsystem they have in other AGORA2 strains.

1. 1-deoxy-D-xylulose 5-phosphate synthase, EC 4.1.3.37
   Glyceraldehyde 3-phosphate + H+ + Pyruvate => CO2 + 1-deoxy-D-xylulose 5-phosphate  (cytoplasm)
   Genes: 992036.3.444.peg

2. 1-deoxy-D-xylulose reductoisomerase, reversible, EC 1.1.1.267
   1-deoxy-D-xylulose 5-phosphate + H+ + NADPH <=> 2-C-methyl-D-erythritol 4-phosphate + NADP+  (cytoplasm)
   Genes: AYS14_RS01470 or WP_000260770.1

3. 2-C-methyl-D-erythritol 4-phosphate cytidylyltransferase, EC 2.7.7.60
   2-C-methyl-D-erythritol 4-phosphate + CTP + H+ => 4-(cytidine 5-diphospho)-2-C-methyl-D-erythritol + Diphosphate  (cytoplasm)
   Genes: AYS14_RS02515

4. 4-(cytidine 5-diphospho)-2-C-methyl-D-erythritol kinase, EC 2.7.1.148
   4-(cytidine 5-diphospho)-2-C-methyl-D-erythritol + ATP => 2-phospho-4-(cytidine 5-diphospho)-2-C-methyl-D-erythritol + ADP + H+  (cytoplasm)
   Genes: AYS14_RS07650

5. 2-C-methyl-D-erythritol 2,4-cyclodiphosphate synthase, EC 4.6.1.12
   2-phospho-4-(cytidine 5-diphospho)-2-C-methyl-D-erythritol => 2-C-methyl-D-erythritol 2,4-cyclodiphosphate + CMP  (cytoplasm)
   Genes: AYS14_RS02515

6. 2C-methyl-D-erythritol 2,4 cyclodiphosphate dehydratase, EC 1.17.7.1
   2-C-methyl-D-erythritol 2,4-cyclodiphosphate + NADH => 1-hydroxy-2-methyl-2-(E)-butenyl 4-diphosphate + H2O + NAD+  (cytoplasm)
   Genes: AYS14_RS03310

7. 1-hydroxy-2-methyl-2-(E)-butenyl 4-diphosphate reductase (dmpp), EC 1.17.1.2
   1-hydroxy-2-methyl-2-(E)-butenyl 4-diphosphate + H+ + NADH => Dimethylallyl diphosphate + H2O + NAD+  (cytoplasm)
   Genes: WP_000403563.1 or AYS14_RS05450

8. 4-hydroxy-3-methylbut-2-enyl diphosphate reductase (NADP), reversible, EC 1.17.1.2
   1-hydroxy-2-methyl-2-(E)-butenyl 4-diphosphate + H+ + NADPH <=> Dimethylallyl diphosphate + H2O + NADP+  (cytoplasm)
   Genes: AYS14_RS05450 or WP_000403563.1

9. dimethylallyl-diphosphate:leachianone-G 2-dimethylallyltransferase
   Dimethylallyl diphosphate + Leachianone G <=> Diphosphate + Sophoraflavanone G  (cytoplasm)
   Genes: AYS14_RS07710

10. 1-hydroxy-2-methyl-2-(E)-butenyl 4-diphosphate reductase (ipdp), EC 1.17.1.2
   1-hydroxy-2-methyl-2-(E)-butenyl 4-diphosphate + H+ + NADH => H2O + Isopentenyl diphosphate + NAD+  (cytoplasm)
   Genes: WP_000403563.1 or AYS14_RS05450

11. all-trans-Heptaprenyltransferase, EC 2.5.1.90
   all-trans-Heptaprenyl diphosphate + Isopentenyl diphosphate => all-trans-Octaprenyl diphosphate + Diphosphate  (cytoplasm)

12. trans-hexaprenyltranstransferase, EC 2.5.1.30
   all-trans-Hexaprenyl diphosphate + Isopentenyl diphosphate => all-trans-Heptaprenyl diphosphate + Diphosphate  (cytoplasm)

13. Hexaprenyl-pyrophosphate-synthase, EC 2.5.1.83
   Farnesyl diphosphate + 3 Isopentenyl diphosphate => all-trans-Hexaprenyl diphosphate + 3 Diphosphate  (cytoplasm)

14. isopentenyl-diphosphateNAD(P)+ oxidoreductase, EC 1.17.1.2
   1-hydroxy-2-methyl-2-(E)-butenyl 4-diphosphate + H+ + NADPH => H2O + Isopentenyl diphosphate + NADP+  (cytoplasm)
   Genes: WP_000403563.1 or AYS14_RS05450